N_pharaonis (ankueken/network_reduction_by_balanced_complexes): Pantothenate and CoA biosynthesis
Organism: an organism or community that the file does not name
8 reactions.
The model file names no subsystems; reactions are grouped by the subsystem or pathway that their identifiers have in BiGG, VMH, KEGG or MetaCyc, so a group may be only a fragment of its pathway.

reaction | equation | compartment | EC | gene rule | PMID
ATP:pantothenate 4'-phosphotransferase | ATP + PAN → ADP + 4-phosphopantothenate + H+ | intracellular | - | - | -
(R)-4'-Phosphopantothenate:L-cysteine ligase | ATP + 4-phosphopantothenate + L-Cysteine → ADP + Phosphate + (R)-4'-Phosphopantothenoyl-L-cysteine + H+ | intracellular | - | - | -
N-[(R)-4'-Phosphopantothenoyl]-L-cysteine carboxy-lyase | (R)-4'-Phosphopantothenoyl-L-cysteine + H+ → CO2 + Phosphopantetheine | intracellular | - | - | -
ATP:pantetheine-4'-phosphate adenylyltransferase | ATP + Phosphopantetheine → PPi + Dephospho-CoA | intracellular | - | - | -
ATP:dephospho-CoA 3'-phosphotransferase | ATP + Dephospho-CoA → CoA + ADP + H+ | intracellular | - | - | -
5,10-Methylenetetrahydrofolate:3-methyl-2-oxobutanoate | H2O + 3-Methyl-2-oxobutanoate + 5-10-Methylenetetrahydrofolate → Tetrahydrofolate + 2-Dehydropantoate | intracellular | - | - | -
(R)-Pantoate:NADP+ 2-oxidoreductase | NADPH + 2-Dehydropantoate + H+ → Pantoate + NADP | intracellular | - | - | -
(R)-Pantoate:NADP+ 2-oxidoreductase | Pantoate + NADP → NADPH + 2-Dehydropantoate + H+ | intracellular | - | - | -